RBA model of The Consensus Genome-Scale Metabolic Model of Yeast (SchubertP/DeleteriousGenes): Lipoic acid metabolism
Organism: Saccharomyces cerevisiae S288C
7 reactions and 3 genes.

1. octanoyl-ACP CoA transferase (OCOATAm)
   octanoyl-ACP + CoA <-> ACP1 + octanoyl-CoA  (mitochondrion)

2. octanoyl-[coa]:protein N6-octanoyltransferase (PDHOCTm)
   Apoprotein [mitochondrion] + octanoyl-CoA [mitochondrion] -> pyruvate dehydrognease E2 N6-octanoyl-L-lysine [mitochondrion] + CoA [mitochondrion] + H+ [mitochondrion] + fwd efficiency PDHOCTm_enzyme [cytoplasm]
   Genes: AIM22

3. protein N6-(octanoyl)lysine:sulfur sulfurtransferase (PDHSHTm)
   pyruvate dehydrognease E2 N6-octanoyl-L-lysine [mitochondrion] + 2 S-adenosyl-L-methionine [mitochondrion] + 2 Sulfur donor [mitochondrion] -> pyruvate dehydrognease E2 N6-dihydrolipoyl-L-lysine [mitochondrion] + 2 5'-Deoxyadenosine [mitochondrion] + 2 L-methionine [mitochondrion] + fwd efficiency PDHSHTm_enzyme [cytoplasm]
   Genes: LIP5

4. octanoyl-[coa]:protein N6-octanoyltransferase (AKGDOCTm)
   Apoprotein [mitochondrion] + octanoyl-CoA [mitochondrion] -> alpha-ketogluterate dehydrogenase E2 N6-octanoyl-L-lysine [mitochondrion] + CoA [mitochondrion] + H+ [mitochondrion] + fwd efficiency AKGDOCTm_enzyme [cytoplasm]
   Genes: AIM22

5. protein N6-(octanoyl)lysine:sulfur sulfurtransferase (AKGDSHTm)
   alpha-ketogluterate dehydrogenase E2 N6-octanoyl-L-lysine [mitochondrion] + 2 S-adenosyl-L-methionine [mitochondrion] + 2 Sulfur donor [mitochondrion] -> alpha-ketogluterate dehydrogenase E2 N6-dihydrolipoyl-L-lysine [mitochondrion] + 2 5'-Deoxyadenosine [mitochondrion] + 2 L-methionine [mitochondrion] + fwd efficiency AKGDSHTm_enzyme [cytoplasm]
   Genes: LIP5

6. octanoyl-[acp]:protein N6-octanoyltransferase (GCCOCTm)
   Apoprotein [mitochondrion] + octanoyl-ACP [mitochondrion] -> glycine cleavage complex H N6-octanoyl-L-lysine [mitochondrion] + ACP1 [mitochondrion] + fwd efficiency GCCOCTm_enzyme [cytoplasm]
   Genes: LIP2

7. protein N6-(octanoyl)lysine:sulfur sulfurtransferase (GCCSHTm)
   glycine cleavage complex H N6-octanoyl-L-lysine [mitochondrion] + 2 S-adenosyl-L-methionine [mitochondrion] + 2 Sulfur donor [mitochondrion] -> glycine cleavage complex H N6-dihydrolipoyl-L-lysine [mitochondrion] + 2 5'-Deoxyadenosine [mitochondrion] + 2 L-methionine [mitochondrion] + fwd efficiency GCCSHTm_enzyme [cytoplasm]
   Genes: LIP5

Genes: LIP2, LIP5, AIM22